Microbial metabolism in diverse environments - Watersipora subatra (red ripple bryozoan)
KEGG pathway wsb01120
Organism: Watersipora subatra (red ripple bryozoan) (Eukaryotes > Animals > other Protostomes > Bryozoa)
Projected from a reference pathway through KEGG orthologs, so not all of it need apply to this organism.
Only part of this genome's gene assignments is listed here.
Class: Pathway map

Pentose phosphate pathway, oxidative phase, glucose-6P => ribulose-5P (module M00006, partly present):
(1) beta-D-Glucose 6-phosphate <=> D-Glucono-1,5-lactone 6-phosphate. Reaction R02736 or R10907.
(2) D-Glucono-1,5-lactone 6-phosphate <=> 6-Phospho-D-gluconate. Reaction R02035.
(3) 6-Phospho-D-gluconate <=> D-Ribulose 5-phosphate. 6-Phospho-D-gluconate + NADP+ <=> D-Ribulose 5-phosphate + CO2 + NADPH + H+ (R01528, EC 1.1.1.44). Catalysed by 6-phosphogluconate dehydrogenase: 137404619. Alternatively: 6-Phospho-D-gluconate + NAD+ <=> D-Ribulose 5-phosphate + CO2 + NADH + H+ (R10221, EC 1.1.1.343). Catalysed by 6-phosphogluconate dehydrogenase: 137404619.

Further reactions:
  Propanoyl-CoA <=> (S)-Methylmalonyl-CoA. ATP + Propanoyl-CoA + HCO3- <=> ADP + Orthophosphate + (S)-Methylmalonyl-CoA (R01859, EC 6.4.1.3). Catalysed by propionyl-CoA carboxylase beta subunit: 137406621.
  Fumarate <=> (S)-Malate. (S)-Malate <=> Fumarate + H2O (R01082, EC 4.2.1.2). Catalysed by fumarate hydratase, class II: 137406472.
  Pyruvate <=> Oxaloacetate. ATP + Pyruvate + HCO3- <=> ADP + Orthophosphate + Oxaloacetate (R00344, EC 6.4.1.1). Catalysed by pyruvate carboxylase: 137396677.
  Acetaldehyde <=> Acetate. Acetaldehyde + NAD+ + H2O <=> Acetate + NADH + H+ (R00710, EC 1.2.1.3). Catalysed by aldehyde dehydrogenase family 9 member A1: 137395212.
  Succinate <=> Succinyl-CoA. ITP + Succinate + CoA <=> IDP + Orthophosphate + Succinyl-CoA (R00727, EC 6.2.1.4). Catalysed by succinyl-CoA synthetase alpha subunit: 137394999.
  Pyruvate <=> Phosphoenolpyruvate. ATP + Pyruvate <=> ADP + Phosphoenolpyruvate (R00200, EC 2.7.1.40). Catalysed by pyruvate kinase: 137401047.
  D-Ribose 5-phosphate <=> 5-Phospho-alpha-D-ribose 1-diphosphate. ATP + D-Ribose 5-phosphate <=> AMP + 5-Phospho-alpha-D-ribose 1-diphosphate (R01049, EC 2.7.6.1). Catalysed by ribose-phosphate pyrophosphokinase: 137405583.
  4-Maleylacetoacetate <=> 4-Fumarylacetoacetate (R03181, EC 5.2.1.2). Catalysed by maleylacetoacetate isomerase: 137399367.
  5-Methyltetrahydrofolate <=> 5,10-Methylenetetrahydrofolate. 5-Methyltetrahydrofolate + NADP+ <=> 5,10-Methylenetetrahydrofolate + NADPH + H+ (R01224, EC 1.5.1.53). Catalysed by methylenetetrahydrofolate reductase (NADPH): 137405046.
  Acrylic acid <=> Acrylamide. Acrylic acid + Ammonia <=> Acrylamide + H2O (R05551, EC 3.5.1.4). Catalysed by amidase: 137402809.
  D-Glucose 1-phosphate <=> alpha-D-Glucose 6-phosphate (R00959, EC 5.4.2.2). Catalysed by phosphoglucomutase: 137393730.
  2-Phenylacetamide <=> Phenylacetic acid. 2-Phenylacetamide + H2O <=> Phenylacetic acid + Ammonia (R02540, EC 3.5.1.4). Catalysed by amidase: 137402809.
  Benzamide <=> Benzoate. Benzamide + H2O <=> Benzoate + Ammonia (R05590, EC 3.5.1.4). Catalysed by amidase: 137402809.
